glycolysis V (Pyrococcus) in Hyphomicrobium nitrativorans
Subsystem of Hyphomicrobium-nitrativorans (paromita98/RECONSTRUCTION-OF-GENOME-SCALE-METABOLIC-MODEL), a genome-scale metabolic model of Hyphomicrobium nitrativorans. It holds 21 reactions and 5 genes.

- 2-Phospho-D-glycerate <-> H2O + Phosphoenolpyruvate in the cytosol. 2-phospho-D-glycerate hydro-lyase (phosphoenolpyruvate-forming) (EC 4.2.1.11), encoded by NC_022997_1_2272769_2274040.
- H+ + ADP + Phosphoenolpyruvate -> Pyruvate + ATP in the cytosol. ATP:pyruvate 2-O-phosphotransferase (EC 2.7.1.40), encoded by NC_022997_1_3189055_3190452.
- Pyruvate + H2O + ATP -> 3 H+ + Phosphate + AMP + Phosphoenolpyruvate in the cytosol. ATP:pyruvate,water phosphotransferase (EC 2.7.9.2), no gene assigned.
- H+ + Phosphoenolpyruvate + GDP -> Pyruvate + GTP in the cytosol. GTP:pyruvate 2-O-phosphotransferase (EC 2.7.1.40), encoded by NC_022997_1_3189055_3190452.
- H+ + Phosphoenolpyruvate + CDP -> Pyruvate + CTP in the cytosol. CTP:pyruvate 2-O-phosphotransferase (EC 2.7.1.40), encoded by NC_022997_1_3189055_3190452.
- H+ + UDP + Phosphoenolpyruvate -> Pyruvate + UTP in the cytosol. UTP:pyruvate 2-O-phosphotransferase (EC 2.7.1.40), encoded by NC_022997_1_3189055_3190452.
- H+ + Phosphoenolpyruvate + IDP -> Pyruvate + ITP in the cytosol. ITP:pyruvate 2-O-phosphotransferase (EC 2.7.1.40), encoded by NC_022997_1_3189055_3190452.
- H+ + Phosphoenolpyruvate + dADP -> Pyruvate + dATP in the cytosol. dATP:pyruvate 2-O-phosphotransferase (EC 2.7.1.40), encoded by NC_022997_1_3189055_3190452.
- H+ + Phosphoenolpyruvate + dGDP -> Pyruvate + dGTP in the cytosol. dGTP:pyruvate 2-O-phosphotransferase (EC 2.7.1.40), encoded by NC_022997_1_3189055_3190452.
- H+ + Phosphoenolpyruvate + NDP -> Pyruvate + NTP in the cytosol. NTP:pyruvate O2-phosphotransferase (EC 2.7.1.40), encoded by NC_022997_1_3189055_3190452.
- D-glucose-6-phosphate <-> D-fructose-6-phosphate in the cytosol. D-glucose-6-phosphate aldose-ketose-isomerase (EC 5.3.1.9), no gene assigned.
- beta-D-Glucose 6-phosphate <-> D-fructose-6-phosphate in the cytosol. beta-D-Glucose 6-phosphate ketol-isomerase (EC 5.3.1.9), no gene assigned.
- D-fructose-1,6-bisphosphate <-> Glycerone-phosphate + Glyceraldehyde3-phosphate in the cytosol. D-fructose-1,6-bisphosphate D-glyceraldehyde-3-phosphate-lyase (glycerone-phosphate-forming) (EC 4.1.2.13, 4.1.2.7), encoded by NC_022997_1_1747391_1746390.
- Glyceraldehyde3-phosphate <-> Glycerone-phosphate in the cytosol. D-glyceraldehyde-3-phosphate aldose-ketose-isomerase (EC 5.3.1.1), encoded by NC_022997_1_1734647_1733922.
- Sedoheptulose 1,7-bisphosphate <-> Glycerone-phosphate + D-Erythrose4-phosphate in the cytosol. Sedoheptulose 1,7-bisphosphate D-glyceraldehyde-3-phosphate-lyase (EC 4.1.2.13, 4.1.2.7), encoded by NC_022997_1_1747391_1746390.
- D-fructose-1-phosphate <-> Glycerone-phosphate + D-Glyceraldehyde in the cytosol. D-Fructose 1-phosphate D-glyceraldehyde-3-phosphate-lyase (EC 4.1.2.13, 4.1.2.7), encoded by NC_022997_1_1747391_1746390.
- 1,6-di-O-phosphonato-beta-D-fructofuranose <-> Glycerone-phosphate + Glyceraldehyde3-phosphate in the cytosol. beta-D-fructose-1,6-bisphosphate D-glyceraldehyde-3-phosphate-lyase (glycerone-phosphate-forming) (EC 4.1.2.13, 4.1.2.7), encoded by NC_022997_1_1747391_1746390.
- 2-Phospho-D-glycerate <-> 3-Phosphoglycerate in the cytosol. 2-Phospho-D-glycerate 2,3-phosphomutase (EC 5.4.2.11, 3.1.3.13), encoded by NC_022997_1_428692_428093.
- D-glucose-6-phosphate <-> beta-D-Glucose 6-phosphate in the cytosol. alpha-D-Glucose 6-phosphate ketol-isomerase (EC 5.3.1.9), no gene assigned.
- 3-Phospho-D-erythronate <-> H2O + Phosphoenol-4-deoxy-3-tetrulosonate in the cytosol. 3-Phospho-D-erythronate hydro-lyase (EC 4.2.1.11), encoded by NC_022997_1_2272769_2274040.
- 6-O-phosphonato-alpha-D-glucopyranose <-> 6-O-phosphonato-beta-D-fructofuranose in the cytosol. alpha-D-Glucose 6-phosphate ketol-isomerase (EC 5.3.1.9), no gene assigned.